Alternate Carbon Metabolism in an organism or community that the file does not name
Subsystem of EhellemSwiss (maureencarey/paradigm), a genome-scale metabolic model of an organism or community that the file does not name. It holds 15 reactions and 12 genes.
The model file names no subsystems; reactions are grouped by the subsystem or pathway that their identifiers have in BiGG, VMH, KEGG or MetaCyc, so a group may be only a fragment of its pathway.

1. Acetate-CoA ligase (ADP-forming) (ACCOAL), EC 6.2.1.13
   ATP + CoA + Propionate (n-C3:0) => ADP + Phosphate + Propanoyl-CoA  (cytosol)
   Genes: KMI_050270-t26_1-p1
   MetaNetX MNXR95221

2. L-fucose isomerase (ARABDI), EC 5.3.1.3
   D Arabinose => D-Ribulose  (cytosol)
   Genes: KMI_100620-t26_1-p1
   Rhea 13850, 13852; KEGG R01577; MetaNetX MNXR95909

3. Glycerol-3-phosphate dehydrogenase (NADP) (G3PD2), EC 1.1.1.94
   Glycerol 3-phosphate + NADP+ => Dihydroxyacetone phosphate + H+ + NADPH  (cytosol)
   Genes: KMI_050220-t26_1-p1
   Rhea 11098, 11096; KEGG R00844; MetaNetX MNXR99877

4. Phosphofructokinase (PFK_2), EC 2.7.1.56, 2.7.1.11, 2.7.1.144
   ATP + D-Tagatose 6-phosphate => ADP + H+ + D-Tagatose 1,6-biphosphate  (cytosol)
   Genes: (KMI_030570-t26_1-p1 and KMI_030570-t26_1-p1) or KMI_030570-t26_1-p1
   Rhea 12423, 12422; KEGG R03236; MetaNetX MNXR102509

5. 2,5-diketo-D-gluconate reductase (DKGLCNR1)
   2,5-diketo-D-gluconate + H+ + NADPH => 2-Dehydro-L-gulonate + NADP+  (cytosol)
   Genes: KMI_010780-t26_1-p1
   MetaNetX MNXR97489

6. Alcohol dehydrogenase (glycerol) (ALCD19), EC 1.1.1.72, 1.1.1.21
   D-Glyceraldehyde + H+ + NADH => Glycerol + NAD+  (cytosol)
   Genes: KMI_010780-t26_1-p1
   Rhea 30029, 30030; KEGG R01036; MetaNetX MNXR95709

7. Phosphoglucomutase (PGMT), EC 5.4.2.8, 5.4.2.2, 5.4.2.5
   D-Glucose 1-phosphate => D-Glucose 6-phosphate  (cytosol)
   Genes: KMI_010450-t26_1-p1 or KMI_030220-t26_1-p1 or KMI_100980-t26_1-p1
   KEGG R08639; MetaNetX MNXR102548

8. Alpha,alpha-trehalose-phosphate synthase (UDP-forming) (TRE6PS), EC 2.4.1.15
   D-Glucose 6-phosphate + UDPglucose => H+ + Alpha,alpha'-Trehalose 6-phosphate + UDP  (cytosol)
   Genes: (KMI_010600-t26_1-p1 and KMI_010670-t26_1-p1) or KMI_010600-t26_1-p1
   Rhea 18890, 18892; KEGG R00836, R06043; MetaNetX MNXR104927

9. Trehalose-phosphatase (TRE6PP), EC 3.1.3.12
   H2O + Alpha,alpha'-Trehalose 6-phosphate => Phosphate + Trehalose  (cytosol)
   Genes: (KMI_010600-t26_1-p1 and KMI_010670-t26_1-p1) or KMI_010670-t26_1-p1
   Rhea 23421, 23422; KEGG R02778, R06228; MetaNetX MNXR104926

10. Alpha,alpha-trehalase (TREH), EC 3.2.1.28
   H2O + Trehalose => 2 D-Glucose  (cytosol)
   Rhea 20868, 20870; KEGG R00010, R06103; MetaNetX MNXR95163

11. Phosphomannomutase (PMANM), EC 5.4.2.8
   D-Mannose 1-phosphate => D-Mannose 6-phosphate  (cytosol)
   Genes: KMI_010450-t26_1-p1 or KMI_030220-t26_1-p1 or KMI_050210-t26_1-p1 or KMI_110520-t26_1-p1
   Rhea 11143, 11141; KEGG R01818; MetaNetX MNXR101729

12. Mannose-6-phosphate isomerase (MAN6PI), EC 5.3.1.8
   D-Mannose 6-phosphate => D-Fructose 6-phosphate  (cytosol)
   Genes: KMI_110520-t26_1-p1
   KEGG R01819; MetaNetX MNXR101382

13. Phosphopentomutase (PPM), EC 5.4.2.2, 5.4.2.7
   Alpha-D-Ribose 1-phosphate => Alpha-D-Ribose 5-phosphate  (cytosol)
   Genes: KMI_030220-t26_1-p1
   MetaNetX MNXR103115

14. Acetaldehyde condensation (ACALDCD)
   2 Acetaldehyde => R Acetoin  (cytosol)
   MetaNetX MNXR95211

15. Ribokinase (RBK), EC 2.7.1.15
   ATP + D-Ribose => ADP + H+ + Alpha-D-Ribose 5-phosphate  (cytosol)
   MetaNetX MNXR103431